Lactobacillus brevis strain EF (Tjmoutinho/Lactobacillus): genome-scale metabolic model of Levilactobacillus brevis
File 1580.112.xml in the GitHub repository Tjmoutinho/Lactobacillus.

The model has 1060 reactions, 1113 metabolites and 548 genes. Metabolites by compartment: cytosol 1013, extracellular 100.
The model file names no subsystems; reactions are grouped by the subsystem or pathway that their identifiers have in BiGG, VMH, KEGG or MetaCyc, so a group may be only a fragment of its pathway.

Subsystems (reactions, genes):
- Reactions with no subsystem: 297, 224
- Transport: 105, 94
- Exchange and demand reactions: 101, 0
- Purine metabolism: 55, 36
- Pyrimidine metabolism: 49, 34
- Glycolysis / Gluconeogenesis: 22, 34
- Fatty acid biosynthesis: 18, 4
- Porphyrin and chlorophyll metabolism: 18, 4
- Pentose phosphate pathway: 16, 25
- Pentose and glucuronate interconversions: 15, 23
- Arginine and proline metabolism: 14, 13
- Amino sugar and nucleotide sugar metabolism: 14, 15
- Fatty acid elongation: 13, 2
- Galactose metabolism: 13, 9
- Nicotinate and nicotinamide metabolism: 12, 9
- Alanine, aspartate and glutamate metabolism: 11, 14
- Pantothenate and CoA biosynthesis: 10, 5
- Glycine, serine and threonine metabolism: 10, 11
- Starch and sucrose metabolism: 9, 13
- Terpenoid backbone biosynthesis: 9, 9
- Glycerophospholipid metabolism: 9, 9
- Pyruvate metabolism: 9, 11
- Ubiquinone and other terpenoid-quinone biosynthesis: 9, 4
- Primary bile acid biosynthesis: 8, 5
- Riboflavin metabolism: 8, 6
- One carbon pool by folate: 8, 5
- Peptidoglycan biosynthesis: 7, 4
- Streptomycin biosynthesis: 7, 9
- Thiamine metabolism: 7, 8
- Propanoate metabolism: 7, 11
- Cysteine and methionine metabolism: 6, 6
- Anthocyanin biosynthesis: 6, 1
- Glyoxylate and dicarboxylate metabolism: 6, 6
- Glutathione metabolism: 5, 6
- Vitamin B6 metabolism: 5, 2
- Glycerolipid metabolism: 5, 11
- Fructose and mannose metabolism: 5, 5
- Valine, leucine and isoleucine degradation: 5, 2
- Sphingolipid metabolism: 4, 4
- Benzoate degradation: 4, 4
- Atrazine degradation: 4, 3
- Retinol metabolism: 4, 7
- Histidine metabolism: 4, 4
- alpha-Linolenic acid metabolism: 3, 1
- beta-Alanine metabolism: 3, 5
- Taurine and hypotaurine metabolism: 3, 4
- Fatty Acid Degradation: 3, 8
- Butanoate metabolism: 3, 2
- Lysine biosynthesis: 3, 0
- Drug metabolism - cytochrome P450: 3, 6
- D-Glutamine and D-glutamate metabolism: 3, 2
- Methane metabolism: 2, 4
- Ascorbate and aldarate metabolism: 2, 3
- Inositol phosphate metabolism: 2, 1
- Phenylalanine metabolism: 2, 2
- Steroid biosynthesis: 2, 1
- Arachidonic acid metabolism: 2, 1
- Ether lipid metabolism: 2, 1
- Lysine degradation: 2, 1
- Chloroalkane and chloroalkene degradation: 2, 6
- sophoraflavanone G biosynthesis: 2, 2
- Naphthalene degradation: 2, 6
- Carbon fixation in photosynthetic organisms: 2, 3
- D-Alanine metabolism: 2, 2
- Carotenoid biosynthesis: 2, 3
- Glycosphingolipid biosynthesis - ganglio series: 2, 2
- Tyrosine metabolism: 2, 7
- Folate biosynthesis: 2, 1
- superpathway of chorismate metabolism: 2, 0
- Biosynthesis of siderophore group nonribosomal peptides: 1, 1
- S-adenosyl-L-methionine cycle I: 1, 1
- superpathway of (Kdo)2-lipid A biosynthesis: 1, 3
- (aminomethyl)phosphonate degradation: 1, 1
- Phosphonate and phosphinate metabolism: 1, 1
- 2-deoxy-D-glucose 6-phosphate degradation: 1, 2
- pyruvate fermentation to opines: 1, 1
- L-proline biosynthesis II (from arginine): 1, 4
- poly(ribitol phosphate) wall teichoic acid biosynthesis I (B. subtilis): 1, 1
- fructan biosynthesis: 1, 1
- glycerol degradation I: 1, 2
- citrate lyase activation: 1, 1
- Clavulanic acid biosynthesis: 1, 2
- acetyl-CoA fermentation to butanoate II: 1, 1
- Synthesis and degradation of ketone bodies: 1, 1
- Phenylalanine, tyrosine and tryptophan biosynthesis: 1, 1
- 1,3-propanediol biosynthesis (engineered): 1, 2
- Lipoic acid metabolism: 1, 3
- succinoglycan biosynthesis: 1, 1
- Selenocompound metabolism: 1, 2
- Flavone and flavonol biosynthesis: 1, 2
- rubber biosynthesis: 1, 1
- Nitrogen metabolism: 1, 1
- heterolactic fermentation: 1, 2
- ATP biosynthesis: 1, 5
- Citrate cycle (TCA cycle): 1, 1
- Lipopolysaccharide biosynthesis: 1, 1
- superpathway of methylglyoxal degradation: 1, 2
- aerobic respiration I (cytochrome c): 1, 1
- dibenzothiophene desulfurization: 1, 1
- lactose degradation II: 1, 1
- Geraniol degradation: 1, 1
- Toluene degradation: 1, 1
- Cyanoamino acid metabolism: 1, 1
- ophiobolin F biosynthesis: 1, 1
- Metabolism of xenobiotics by cytochrome P450: 1, 6
- Drug metabolism - other enzymes: 1, 1
- C5-Branched dibasic acid metabolism: 1, 1
- sedoheptulose bisphosphate bypass: 1, 2
- pentose phosphate pathway (oxidative branch) I: 1, 1
- Xylene degradation: 1, 1
- superpathway of pentose and pentitol degradation: 1, 1
- L-leucine degradation I: 1, 0
- glycine betaine biosynthesis IV (from glycine): 1, 0
- L-isoleucine degradation I: 1, 0
- enterobacterial common antigen biosynthesis: 1, 0
- Sulfur metabolism: 1, 0

Biomass reaction GramPositiveBiomass auto biomass: 41.2914 ATP + 0.00793966 NAD + 0.00793966 NADP + 0.00793966 CoA + 0.00793966 FAD + 0.00793966 Pyridoxal phosphate + 0.00793966 S-Adenosyl-L-methionine + 0.261005 L-Glutamate + 0.00793966 Heme + 0.00793966 Mn2+ + 0.409331 Glycine + 0.00793966 Zn2+ + 0.267561 L-Alanine + 0.0424026 GTP + 0.323695 L-Lysine + 0.148326 L-Aspartate + 0.00793966 GSH + 0.00793966 Sulfate + 0.193398 L-Arginine + 0.0261242 CTP + 0.261005 L-Glutamine + 0.216753 L-Serine + 0.00793966 TPP + 0.00793966 Cu2+ + 0.113498 L-Methionine + 0.0282247 UTP + 0.00793966 Ca2+ + 0.0544956 L-Tryptophan + 0.176189 L-Phenylalanine + 41.257 H+ + 0.11104 L-Tyrosine + 0.056954 L-Cysteine + 0.00793966 Tetrahydrofolate + 0.00793966 Cl- + 0.34746 L-Leucine + 0.0147005 dATP + 0.00793966 Putrescine + 0.0819482 L-Histidine + 0.161028 L-Proline + 0.148326 L-Asparagine + 0.00793966 Co2+ + 0.307716 L-Valine + 0.186842 L-Threonine + 0.00793966 Calomide + 0.00793966 10-Formyltetrahydrofolate + 0.00793966 K+ + 0.00793966 Riboflavin + 0.0121742 dGTP + 0.00793966 Mg + 0.00793966 Spermidine + 0.270429 L-Isoleucine + 0.00793966 5-Methyltetrahydrofolate + 0.0121742 dCTP + 0.0147005 TTP + 0.00793966 Siroheme + 0.00180606 Bactoprenyl diphosphate + 0.00793966 Fe2+ + 0.00793966 fe3 + 0.00180606 tcam + 0.00793966 ACP + 0.00793966 2-Demethylmenaquinone 8 + 0.00793966 Menaquinone 8 + 0.00858713 phosphatidylethanolamine dioctadecanoyl + 0.00858713 Phosphatidylglycerol dioctadecanoyl + 0.00793966 Ubiquinone-8 + 0.00180606 Peptidoglycan polymer (n subunits) + 0.00180606 glycerol teichoic acid (n=45), linked, unsubstituted + 0.00180606 glycerol teichoic acid (n=45), linked, D-ala substituted + 0.00180606 glycerol teichoic acid (n=45), linked, glucose substituted + 0.00858713 Diisoheptadecanoylphosphatidylethanolamine + 0.00858713 Dianteisoheptadecanoylphosphatidylethanolamine + 0.00858713 Diisoheptadecanoylphosphatidylglycerol + 0.00858713 Dianteisoheptadecanoylphosphatidylglycerol + 0.00180606 Stearoyllipoteichoic acid (n=24), linked, unsubstituted + 0.00180606 Isoheptadecanoyllipoteichoic acid (n=24), linked, unsubstituted + 0.00180606 Anteisoheptadecanoyllipoteichoic acid (n=24), linked, unsubstituted + 0.00180606 Stearoyllipoteichoic acid (n=24), linked, glucose substituted + 0.00180606 Isoheptadecanoyllipoteichoic acid (n=24), linked, glucose substituted + 0.00180606 Anteisoheptadecanoyllipoteichoic acid (n=24), linked, glucose substituted + 0.00180606 Stearoyllipoteichoic acid (n=24), linked, N-acetyl-D-glucosamine + 0.00180606 Isoheptadecanoyllipoteichoic acid (n=24), linked, N-acetyl-D-glucosamine + 0.00180606 Anteisoheptadecanoyllipoteichoic acid (n=24), linked, N-acetyl-D-glucosamine + 0.00180606 Stearoyllipoteichoic acid (n=24), linked, D-alanine substituted + 0.00180606 Isoheptadecanoyllipoteichoic acid (n=24), linked, D-alanine substituted + 0.00180606 Anteisoheptadecanoyllipoteichoic acid (n=24), linked, D-alanine substituted + 0.00858713 Stearoylcardiolipin (B. subtilis) + 0.00858713 Isoheptadecanoylcardiolipin (B. subtilis) + 0.00858713 Anteisoheptadecanoylcardiolipin (B. subtilis) + Protein biosynthesis + DNA replication + RNA transcription => 45.354 H2O + 41.257 ADP + 41.2491 Phosphate + 0.184896 PPi + 0.00793966 Dimethylbenzimidazole + 0.00793966 Cobinamide + Biomass + 0.00793966 apo-ACP + 0.00722423 Peptidoglycan polymer (n-1 subunits)